AGORA2 Escherichia coli KTE50: Nucleotide interconversion
Organism: Escherichia coli KTE50
86 reactions and 74 genes.

1. 2,3-Cyclic UMP 3-nucleotidohydrolase, EC 3.1.4.16
   2,3-cyclic UMP(1-) + Water → 3-UMP(2-) + proton  (cytosol)
   Genes: A1S9_RS16075

2. 2,3-Cyclic CMP 3-nucleotidohydrolase, EC 3.1.4.16
   2,3-Cyclic CMP + Water → 3-cmp + proton  (cytosol)
   Genes: A1S9_RS16075

3. 2,3-Cyclic AMP 3-nucleotidohydrolase, EC 3.1.4.16
   2,3-Cyclic AMP + Water → 3-AMP(2-) + proton  (cytosol)
   Genes: A1S9_RS16075

4. 2,3-Cyclic GMP 3-nucleotidohydrolase, EC 3.1.4.16
   2,3-Cyclic GMP + Water → 3-GMP + proton  (cytosol)
   Genes: A1S9_RS16075

5. Adenylate Kinase, EC 2.7.4.3
   AMP + ATP ⇌ 2 ADP  (cytosol)
   Genes: 1182657.3.2139_17.peg

6. Adentylate Kinase (GTP), EC 2.7.4.10, 2.7.4.4
   AMP + GTP ⇌ ADP + GDP  (cytosol)
   Genes: 1182657.3.2139_17.peg

7. Adenylate Cyclase, EC 4.6.1.1
   ATP → 3,5-cyclic AMP(1-) + Diphosphate  (cytosol)
   Genes: (A1S9_RS21935 or A1S9_RS18160 or WP_001586483.1) or (WP_001586483.1 or A1S9_RS21935 or A1S9_RS18160)

8. 3, 5-Cyclic-Nucleotide Phosphodiesterase, EC 3.1.4.17, 3.1.4.53
   3,5-cyclic AMP(1-) + Water → AMP + proton  (cytosol)
   Genes: A1S9_RS22685 or A1S9_RS22050

9. ADPribose Diphosphatase, EC 3.6.1.13
   ADPribose + Water → AMP + 2 proton + alpha-D-Ribose 5-phosphate  (cytosol)
   Genes: A1S9_RS22040

10. AMP nucleosidase, EC 3.2.2.4
   AMP + Water → Adenine + alpha-D-Ribose 5-phosphate  (cytosol)
   Genes: A1S9_RS04760 or WP_001060244.1

11. adenine deaminase, EC 3.5.4.2
   Adenine + Water + proton → Hypoxanthine + Ammonium  (cytosol)
   Genes: A1S9_RS18850 or WP_001586451.1

12. hypoxanthine dehydrogenase, EC 1.17.1.4
   Water + Hypoxanthine + Nicotinamide adenine dinucleotide → proton + Nicotinamide adenine dinucleotide - reduced + Xanthine  (cytosol)
   Genes: A1S9_RS13715 or A1S9_RS00620 or A1S9_RS00615 or A1S9_RS00610

13. Purine-Nucleoside Phosphorylase (Xanthosine), EC 2.4.2.-, 2.4.2.1
   hydrogenphosphate + xanthosine ⇌ alpha-D-Ribose 1-phosphate + Xanthine  (cytosol)
   Genes: A1S9_RS15205 or WP_000224879.1

14. Purine-Nucleoside Phosphorylase (Adenosine), EC 2.4.2.1
   Adenosine + hydrogenphosphate ⇌ Adenine + alpha-D-Ribose 1-phosphate  (cytosol)
   Genes: A1S9_RS15205 or WP_000224879.1

15. Ap4A hydrolase, EC 3.6.1.41
   P(1),P(4)-bis(5-adenosyl) tetraphosphate(4-) + Water → 2 ADP + 2 proton  (cytosol)
   Genes: A1S9_RS14845

16. 3, 5-Bisphosphate Nucleotidase, EC 3.1.3.7, 3.1.3.97
   Water + adenosine 3,5-bismonophosphate(4-) → AMP + hydrogenphosphate  (cytosol)
   Genes: A1S9_RS16070

17. 3,5-Cyclic-nucleotide 5-nucleotidohydrolase
   3,5-Cyclic nucleotide + Water ⇌ Nucleoside 5-phosphate  (cytosol)
   Genes: A1S9_RS22050 or A1S9_RS22685

18. ATPcytidine 5-Phosphotransferase, EC 2.7.1.213, 2.7.1.48
   ATP + Cytidine → ADP + CMP + proton  (cytosol)
   Genes: A1S9_RS04355 or WP_001295424.1 or (A1S9_RS00990 or WP_001587372.1)

19. cytidine kinase (GTP), EC 2.7.1.213, 2.7.1.48
   Cytidine + GTP → CMP + GDP + proton  (cytosol)
   Genes: A1S9_RS04355 or WP_001295424.1 or (A1S9_RS00990 or WP_001587372.1)

20. Cytidylate Kinase (CMP), EC 2.7.4.14, 2.7.4.25
   ATP + CMP ⇌ ADP + CDP  (cytosol)
   Genes: A1S9_RS10495 or WP_000125016.1

21. adenylate kinase (CTP)
   AMP + CTP ⇌ ADP + CDP  (cytosol)
   Genes: 1182657.3.2139_17.peg

22. Nucleoside-Diphosphate Kinase (ATP:CDP), EC 2.7.4.6
   ATP + CDP ⇌ ADP + CTP  (cytosol)
   Genes: A1S9_RS02235 or WP_000963837.1

23. dCTP deaminase, EC 3.5.4.13
   CTP + Water + proton → Ammonium + UTP  (cytosol)
   Genes: WP_001234777.1 or A1S9_RS04360

24. CTP Synthase (NH3), EC 6.3.4.2
   ATP + Ammonium + UTP → ADP + CTP + 2 proton + hydrogenphosphate  (cytosol)
   Genes: A1S9_RS01095 or (A1S9_RS21365 or WP_000207680.1)

25. ribonucleoside-triphosphate reductase (CTP), EC 1.17.4.2
   CTP + Reduced thioredoxin → dCTP + Water + Oxidized thioredoxin  (cytosol)
   Genes: A1S9_RS15950

26. adenylate kinase (dCTP)
   AMP + dCTP ⇌ ADP + dCDP  (cytosol)
   Genes: 1182657.3.2139_17.peg

27. Cytidylate Kinase (dCMP), EC 2.7.4.13, 2.7.4.14, 2.7.4.25
   ATP + dCMP ⇌ ADP + dCDP  (cytosol)
   Genes: WP_000125016.1 or A1S9_RS10495

28. Nucleoside-Diphosphate Kinase (ATP:dCDP), EC 2.7.4.6
   ATP + dCDP ⇌ ADP + dCTP  (cytosol)
   Genes: A1S9_RS02235 or WP_000963837.1

29. dCTP deaminase, EC 3.5.4.13
   dCTP + Water + proton → dUTP + Ammonium  (cytosol)
   Genes: WP_001234777.1 or A1S9_RS04360

30. adenylate kinase (dUTP)
   AMP + dUTP ⇌ ADP + dUDP  (cytosol)
   Genes: 1182657.3.2139_17.peg

31. Nucleoside-Diphosphate Kinase (ATP:dUDP), EC 2.7.4.6
   ATP + dUDP ⇌ ADP + dUTP  (cytosol)
   Genes: A1S9_RS02235 or WP_000963837.1

32. ATP:dUMP Phosphotransferase, EC 3.2.1.18
   ATP + dUMP ⇌ ADP + dUDP  (cytosol)
   Genes: A1S9_RS16675 or A1S9_RS19000 or WP_001315079.1

33. UTPcytidine 5-phosphotransferase, EC 2.7.1.48
   Cytidine + UTP → CMP + proton + UDP  (cytosol)
   Genes: A1S9_RS04355 or WP_001295424.1 or (A1S9_RS00990 or WP_001587372.1)

34. Nucleoside-Diphosphate Kinase (ATP:UDP), EC 2.7.4.6
   ATP + UDP ⇌ ADP + UTP  (cytosol)
   Genes: 1182657.3.4377_16.peg

35. ribonucleoside-triphosphate reductase (UTP), EC 1.17.4.2
   Reduced thioredoxin + UTP → dUTP + Water + Oxidized thioredoxin  (cytosol)
   Genes: A1S9_RS15950

36. Uridine triphosphate:AMP phosphotransferase, EC 2.7.4.10
   AMP + UTP ⇌ ADP + UDP  (cytosol)
   Genes: 1182657.3.2139_17.peg

37. Ribonucleoside-Diphosphate Reductase (CDP), EC 1.17.4.1
   CDP + Reduced thioredoxin → dCDP + Water + Oxidized thioredoxin  (cytosol)
   Genes: A1S9_RS03540 or (A1S9_RS01620 and A1S9_RS01615 and A1S9_RS01625) or A1S9_RS03545

38. Deoxyguanylate Kinase (dGMP:ATP), EC 2.7.4.12, 2.7.4.13, 2.7.4.8
   ATP + dGMP ⇌ ADP + dGDP  (cytosol)
   Genes: (WP_001315079.1 or A1S9_RS19000 or A1S9_RS16675) or (A1S9_RS19000 or WP_001315079.1 or A1S9_RS16675)

39. adenylate kinase (dGTP)
   AMP + dGTP ⇌ ADP + dGDP  (cytosol)
   Genes: 1182657.3.2139_17.peg

40. Nucleoside-Diphosphate Kinase (ATP:dGDP), EC 2.7.4.6
   ATP + dGDP ⇌ ADP + dGTP  (cytosol)
   Genes: A1S9_RS02235 or WP_000963837.1

41. Nucleoside triphosphate tripolyhydrolase, EC 3.1.5.1
   dGTP + Water → Deoxyguanosine + triphosphate(5-)  (cytosol)
   Genes: WP_000057077.1

42. adenylate kinase (Inorganic triphosphate), EC 2.7.4.3
   AMP + triphosphate(5-) ⇌ ADP + Diphosphate  (cytosol)
   Genes: WP_001220233.1 or A1S9_RS12810

43. Deoxyuridine Kinase (ATP:Deoxyuridine), EC 2.7.1.145, 2.7.1.21
   ATP + Deoxyuridine → ADP + dUMP + proton  (cytosol)
   Genes: (WP_000068076.1 or A1S9_RS08990) or WP_001173673.1

44. Thymidylate Synthase, EC 2.1.1.45
   dUMP + 5,10-Methylenetetrahydrofolate → 7,8-Dihydrofolate + dTMP  (cytosol)
   Genes: 1182657.3.4661_20.peg

45. DTMP Kinase, EC 2.7.4.12, 2.7.4.13, 2.7.4.9
   ATP + dTMP → ADP + dTDP  (cytosol)
   Genes: WP_001257002.1 or A1S9_RS09690

46. adenylate kinase (dTTP)
   AMP + dTTP ⇌ ADP + dTDP  (cytosol)
   Genes: 1182657.3.2139_17.peg

47. Nucleoside-Diphosphate Kinase (ATP:dTDP), EC 2.7.4.6
   ATP + dTDP ⇌ ADP + dTTP  (cytosol)
   Genes: A1S9_RS02235 or WP_000963837.1

48. Deoxyuridine Phosphorylase, EC 2.4.2.1, 2.4.2.2, 2.4.2.3, 2.4.2.4
   Deoxyuridine + hydrogenphosphate ⇌ 2-Deoxy-D-ribose 1-phosphate + uracil  (cytosol)
   Genes: A1S9_RS15205 or WP_000224879.1

49. guanosine-5-triphosphate,3-diphosphate diphosphatase, EC 3.6.1.40
   Guanosine 3-diphosphate 5-triphosphate + Water → proton + hydrogenphosphate + Guanosine 3,5-bis(diphosphate)  (cytosol)
   Genes: A1S9_RS18305 or WP_001315098.1

50. guanosine-3,5-bis(diphosphate) 3-diphosphatase, EC 3.1.7.2
   Water + Guanosine 3,5-bis(diphosphate) → GDP + Diphosphate  (cytosol)
   Genes: A1S9_RS18990 or A1S9_RS01085

51. Inosine hydrolase, EC 3.2.2.8
   Water + Inosine → Hypoxanthine + D-ribose  (cytosol)
   Genes: (A1S9_RS03900 or A1S9_RS14955) or WP_001586433.1

52. Nucleoside-Diphosphate Kinase (ATP:GDP), EC 2.7.4.6
   ATP + GDP ⇌ ADP + GTP  (cytosol)
   Genes: A1S9_RS02235 or WP_000963837.1

53. Nucleoside-Diphosphate Kinase (ATP:DIDP), EC 2.7.4.6
   ATP + dIDP ⇌ ADP + dITP(4-)  (cytosol)
   Genes: WP_000963837.1

54. ATP:nucleoside-phosphate phosphotransferase
   ATP + Nucleoside phosphate ⇌ ADP + Nucleoside diphosphate  (cytosol)
   Genes: WP_001315079.1 or A1S9_RS19000 or A1S9_RS16675

55. 5-Nucleotidase (dAMP), EC 3.1.3.5, 3.1.3.89
   dAMP(2-) + Water → 2-deoxyadenosine + hydrogenphosphate  (cytosol)
   Genes: A1S9_RS17480 or A1S9_RS12770

56. Deoxyadenosine Deaminase, EC 3.5.4.4
   2-deoxyadenosine + Water + proton → Deoxyinosine + Ammonium  (cytosol)
   Genes: A1S9_RS06575 or WP_001587101.1

57. 5-Nucleotidase (AMP), EC 3.1.3.5
   AMP + Water → Adenosine + hydrogenphosphate  (cytosol)
   Genes: A1S9_RS12770 or A1S9_RS17480

58. Adenosine Kinase, EC 2.7.1.20, 2.7.1.74
   Adenosine + ATP → ADP + AMP + proton  (cytosol)
   Genes: WP_001269520.1 or A1S9_RS14590

59. 5-Nucleotidase (dGMP), EC 3.1.3.5, 3.1.3.89
   dGMP + Water → Deoxyguanosine + hydrogenphosphate  (cytosol)
   Genes: A1S9_RS17480 or A1S9_RS12770

60. 3, 5-Cyclic-Nucleotide Phosphodiesterase, EC 3.1.4.17, 3.1.4.35
   3,5-cyclic GMP(1-) + Water → GMP + proton  (cytosol)
   Genes: A1S9_RS22685 or A1S9_RS22050

61. Guanylate Kinase (GMP:ATP), EC 2.7.4.8
   ATP + GMP ⇌ ADP + GDP  (cytosol)
   Genes: (A1S9_RS19000 or WP_001315079.1 or A1S9_RS16675) or (WP_001315079.1 or A1S9_RS19000 or A1S9_RS16675)

62. guanylate kinase (GMPdATP), EC 2.7.4.8
   dATP + GMP ⇌ dADP + GDP  (cytosol)
   Genes: A1S9_RS19000 or WP_001315079.1 or A1S9_RS16675

63. adenylate kinase (dATP)
   AMP + dATP ⇌ ADP + dADP  (cytosol)
   Genes: 1182657.3.2139_17.peg

64. Nucleoside-Diphosphate Kinase (ATP:dADP), EC 2.7.4.6
   ATP + dADP ⇌ ADP + dATP  (cytosol)
   Genes: A1S9_RS02235 or WP_000963837.1

65. ATP:AMP Phosphotransferase Ec:2.7.4.11
   ATP + dAMP(2-) ⇌ ADP + dADP  (cytosol)
   Genes: A1S9_RS12810 or WP_001220233.1

66. GMP Reductase, EC 1.7.1.7
   GMP + 2 proton + Nicotinamide adenine dinucleotide phosphate - reduced → IMP + Nicotinamide adenine dinucleotide phosphate + Ammonium  (cytosol)
   Genes: 1182657.3.1763.peg

67. Adenylosuccinate Synthase, EC 6.3.4.4
   L-aspartate + GTP + IMP → N6-(1,2-Dicarboxyethyl)-AMP + GDP + 2 proton + hydrogenphosphate  (cytosol)
   Genes: 1182657.3.1383.peg

68. IMP Dehydrogenase, EC 1.1.1.205
   Water + IMP + Nicotinamide adenine dinucleotide → proton + Nicotinamide adenine dinucleotide - reduced + Xanthosine 5-phosphate  (cytosol)
   Genes: 1182657.3.4363_19.peg

69. GMP Synthase, EC 6.3.5.2
   ATP + L-glutamine + Water + Xanthosine 5-phosphate → AMP + L-glutamate + GMP + 2 proton + Diphosphate  (cytosol)
   Genes: 1182657.3.4364_17.peg

70. 5-Nucleotidase (GMP), EC 3.1.3.5
   GMP + Water → Guanosine + hydrogenphosphate  (cytosol)
   Genes: A1S9_RS12770 or A1S9_RS17480

71. Guanosine ribohydrolase, EC 3.2.2.1
   Guanosine + Water → Guanine + D-ribose  (cytosol)
   Genes: A1S9_RS03900 or A1S9_RS14955

72. guanosine kinase, EC 2.7.1.73
   ATP + Guanosine → ADP + GMP + proton  (cytosol)
   Genes: A1S9_RS12795

73. Guanosine Aminohydrolase, EC 3.5.4.15
   Guanosine + Water + proton ⇌ Ammonium + xanthosine  (cytosol)
   Genes: A1S9_RS04535

74. Xanthosine hydrolase, EC 3.2.2.8
   Water + xanthosine → D-ribose + Xanthine  (cytosol)
   Genes: A1S9_RS03900 or A1S9_RS14955

75. 5-Nucleotidase (XMP), EC 3.1.3.5
   Water + Xanthosine 5-phosphate → hydrogenphosphate + xanthosine  (cytosol)
   Genes: A1S9_RS17480 or A1S9_RS12770

76. Ribonucleoside-Diphosphate Reductase (ADP), EC 1.17.4.1
   ADP + Reduced thioredoxin → dADP + Water + Oxidized thioredoxin  (cytosol)
   Genes: A1S9_RS03540 or (A1S9_RS01625 and A1S9_RS01615 and A1S9_RS01620) or A1S9_RS03545

77. Ribonucleoside-Diphosphate Reductase (GDP), EC 1.17.4.1
   GDP + Reduced thioredoxin → dGDP + Water + Oxidized thioredoxin  (cytosol)
   Genes: A1S9_RS03540 or (A1S9_RS01625 and A1S9_RS01615 and A1S9_RS01620) or A1S9_RS03545

78. Ribonucleoside-Diphosphate Reductase (UDP), EC 1.17.4.1
   Reduced thioredoxin + UDP → dUDP + Water + Oxidized thioredoxin  (cytosol)
   Genes: A1S9_RS03540 or (A1S9_RS01620 and A1S9_RS01625 and A1S9_RS01615) or A1S9_RS03545

79. ribonucleoside-triphosphate reductase (ATP), EC 1.17.4.2
   ATP + Reduced thioredoxin → dATP + Water + Oxidized thioredoxin  (cytosol)
   Genes: A1S9_RS15950

80. ribonucleoside-triphosphate reductase (GTP), EC 1.17.4.2
   GTP + Reduced thioredoxin → dGTP + Water + Oxidized thioredoxin  (cytosol)
   Genes: A1S9_RS15950

81. Sulfate Adenylyltransferase, EC 2.7.7.4
   ATP + proton + sulfate → 5-adenylyl sulfate(2-) + Diphosphate  (cytosol)
   Genes: 1182657.3.4582_9.peg or 1182657.3.4583_10.peg

82. Adenylyl-Sulfate Kinase, EC 2.7.1.25
   5-adenylyl sulfate(2-) + ATP → ADP + proton + Phosphoadenosine phosphosulfate  (cytosol)
   Genes: 1182657.3.4581.peg

83. Thymidine Kinase (ATP:Thymidine), EC 2.7.1.145, 2.7.1.21
   ATP + Thymidine → ADP + dTMP + proton  (cytosol)
   Genes: (WP_000068076.1 or A1S9_RS08990) or WP_001173673.1

84. UMP Kinase, EC 2.7.4.14, 2.7.4.22, 2.7.4.4
   ATP + UMP ⇌ ADP + UDP  (cytosol)
   Genes: (WP_001220233.1 or A1S9_RS12810) or (A1S9_RS19000 or WP_001315079.1 or A1S9_RS16675)

85. ITPcytidine 5-phosphotransferase, EC 2.7.4.14
   Cytidine + ITP(3-) → CMP + proton + IDP(3-)  (cytosol)
   Genes: (WP_000125016.1 or A1S9_RS10495) or (WP_001587372.1 or A1S9_RS00990)

86. Nucleoside-Diphosphate Kinase (ATP:IDP), EC 2.7.4.6
   ATP + IDP(3-) ⇌ ADP + ITP(3-)  (cytosol)
   Genes: A1S9_RS02235 or WP_000963837.1